AGORA 1.03 Streptococcus australis ATCC 700641: Inositol phosphate metabolism
Organism: Streptococcus australis ATCC 700641
3 reactions and 1 gene.

- H2O + 1D-myo-inositol 1-phosphate(2-) → myo-inositol + phosphate in the cytosol. Myo-Inositol 1-Phosphatase (EC 3.1.3.25), encoded by g.3629.peg.1946.
- H2O + 1D-myo-inositol 3-phosphate(2-) → myo-inositol + phosphate in the cytosol. Myo-Inositol 3-Phosphatase (EC 3.1.3.25), encoded by g.3629.peg.1946.
- H2O + 1D-myo-inositol 4-phosphate(2-) → myo-inositol + phosphate in the cytosol. Myo-Inositol 4-Phosphatase (EC 3.1.3.25), encoded by g.3629.peg.1946.